428 (emmaatlls/git_repository_emma): Amino Acid Metabolism
Organism: an organism or community that the file does not name
14 reactions and 5 genes.
The model file names no subsystems; reactions are grouped by the subsystem or pathway that their identifiers have in BiGG, VMH, KEGG or MetaCyc, so a group may be only a fragment of its pathway.

1. Acetolactate synthase (ACLS_b), EC 2.2.1.6
   (S)-2-Acetolactate + Thiamine diphosphate ⇌ Hydroxy ethyl Thiamin diphosphate + Pyruvate  (cytosol)
   Genes: IHNGAE_04064

2. O3-Acetyl-L-serine acetate-lyase (adding hydrogen sulfide) (ACSERHS)
   O-Acetyl-L-serine + Reduced thioredoxin + Thiosulfate → Acetate + L-Cysteine + Sulfite + Oxidized thioredoxin + H+  (cytosol)
   Genes: IHNGAE_01294

3. Aminopeptidase (AMPEP1)
   Gly asn L + H2O ⇌ L-Asparagine + Glycine  (cytosol)
   Genes: IHNGAE_00054

4. Aminopeptidase (AMPEP10)
   Gly asp L + H2O ⇌ L-Aspartate + Glycine  (cytosol)
   Genes: IHNGAE_00054

5. Aminopeptidase (AMPEP13)
   Ala L asp L + H2O ⇌ L-Alanine + L-Aspartate  (cytosol)
   Genes: IHNGAE_00054

6. Aminopeptidase (AMPEP14)
   H2O + H+ + Met L ala L C8H16N2O3S ⇌ L-Alanine + L-Methionine  (cytosol)
   Genes: IHNGAE_00054

7. Aminopeptidase (AMPEP5)
   Ala L glu L + H2O ⇌ L-Alanine + L-Glutamate  (cytosol)
   Genes: IHNGAE_00054

8. Aminopeptidase (AMPEP8)
   Gly glu L + H2O ⇌ L-Glutamate + Glycine  (cytosol)
   Genes: IHNGAE_00054

9. Ornithine transacetylase (ORNTAC), EC 2.3.1.35
   N2-Acetyl-L-ornithine + L-Glutamate ⇌ N-Acetyl-L-glutamate + Ornithine  (cytosol)
   Genes: IHNGAE_01532
   Rhea 15349, 15350; KEGG R02282; MetaNetX MNXR102221

10. Aminopeptidase (AMPEP11)
   Gly pro L C7H12N2O3 + H2O → Glycine + H+ + L-Proline  (cytosol)
   Genes: IHNGAE_00054

11. Aminopeptidase (AMPEP15)
   H2O + Proline-histidine-glutamine tripeptide → L-Glutamate + L-Histidine + L-Proline  (cytosol)
   Genes: IHNGAE_00054

12. Aminopeptidase (AMPEP18)
   H2O + Serine-glutamine-glycine tripeptide → L-Glutamate + Glycine + L-Serine  (cytosol)
   Genes: IHNGAE_00054

13. Phospho-threonine phosphatase (PTHRP)
   H2O + L-Threonine O-3-phosphate ⇌ Phosphate + L-Threonine  (cytosol)

14. PUTA3, EC 1.2.1.88, 1.5.1.12
   L-Glutamate 5-semialdehyde + H2O + NAD+ → L-Glutamate + 2 H+ + NADH  (cytosol)
   Genes: IHNGAE_02518
   Rhea 30235, 30236; KEGG R00245; MetaNetX MNXR103352